One subsystem of AGORA2 Bacteroides sp 20 3, a genome-scale metabolic model of Bacteroides sp 20 3, version 2.01: 4 reactions and 8 genes.

1. Arogenate dehydrogenase (NAD+), EC 1.3.1.43
   L-Arogenate + Nicotinamide adenine dinucleotide <-> Carbon dioxide + Nicotinamide adenine dinucleotide - reduced + L-tyrosine  (cytosol)
   Genes: 469591.4.2333_24.peg
   MetaNetX MNXR7251

2. Tyrosine Transaminase, EC 2.6.1.1, 2.6.1.5, 2.6.1.57, 2.6.1.9
   2-Oxoglutarate + L-tyrosine <-> 3-(4-hydroxyphenyl)pyruvate + L-glutamate  (cytosol)
   Genes: 469591.4.2267_21.peg or 469591.4.2335_16_21.peg or 469591.4.2335_16_21.peg or 469591.4.2517_21.peg or 469591.4.2854_20.peg or 469591.4.3902_21.peg or 469591.4.544_21.peg
   KEGG R00734; MetaNetX MNXR105000

3. prephenate dehydrogenase, EC 1.3.1.12
   Nicotinamide adenine dinucleotide + Prephenate -> 3-(4-hydroxyphenyl)pyruvate + Carbon dioxide + Nicotinamide adenine dinucleotide - reduced  (cytosol)
   Genes: 469591.4.2333_24.peg
   MetaNetX MNXR4402

4. PrephenateNADP+ oxidoreductase(decarboxylating), EC 1.3.1.13
   Nicotinamide adenine dinucleotide phosphate + Prephenate -> 3-(4-hydroxyphenyl)pyruvate + Carbon dioxide + Nicotinamide adenine dinucleotide phosphate - reduced  (cytosol)
   Genes: 469591.4.peg.2333
   MetaNetX MNXR4403

Subsystem: Tyrosine metabolism